AGORA 1.03 Dorea formicigenerans ATCC 27755: Pentose and glucuronate interconversions
Organism: Dorea formicigenerans ATCC 27755
13 reactions and 11 genes.

1. L-arabinitol:NADP oxidoreductase (ABTOXy)
   L-arabinitol + NADP+ <=> L-arabinose + H+ + NADPH  (cytosol)
   Genes: g.1356.peg.621

2. L-arabinose isomerase (ARAI), EC 5.3.1.4, 5.3.1.5
   L-arabinose <=> L-Ribulose  (cytosol)
   Genes: g.1356.peg.23

3. glucuronate isomerase (D-glucuronate) (GUI1), EC 5.3.1.12
   D-glucuronate <=> D-Fructuronate  (cytosol)
   Genes: g.1356.peg.1102

4. glucuronate isomerase (D-galacturonate) (GUI2), EC 5.3.1.12
   D-Galacturonate <=> D-Tagaturonate  (cytosol)
   Genes: g.1356.peg.1102

5. tagaturonate reductase (TAGURr), EC 1.1.1.58
   D-Altronate + NAD+ <=> H+ + NADH + D-Tagaturonate  (cytosol)
   Genes: g.1356.peg.1757

6. lacaldehyde reductase (R-propane-1,2-diol forming) (LCARR), EC 1.1.1.77
   H+ + (R)-lactaldehyde + NADH <=> (R)-propane-1,2-diol + NAD+  (cytosol)
   Genes: g.1356.peg.2907

7. D-mannonate hydrolyase (MNNH), EC 4.2.1.8
   D-Mannonate => 2-Dehydro-3-deoxy-D-gluconate + H2O  (cytosol)
   Genes: g.1356.peg.723

8. L-ribulose-5-phosphate 3-epimerase (RB5PE)
   L-Ribulose 5-phosphate <=> L-Xylulose 5-phosphate  (cytosol)
   Genes: 411461.4.peg.2206

9. L-ribulose-phosphate 4-epimerase (RBP4E), EC 5.1.3.4
   L-Ribulose 5-phosphate <=> D-xylulose 5-phosphate(2-)  (cytosol)
   Genes: g.1356.peg.461

10. Rhamnulokinase (RMK2)
   ATP + L-xylulose <=> ADP + H+ + L-Xylulose 1-phosphate  (cytosol)
   Genes: g.1356.peg.2437

11. xylose isomerase (XYLI1), EC 5.3.1.5
   aldehydo-D-xylose <=> D-xylulose  (cytosol)
   Genes: g.1356.peg.1316

12. 3-Dehydro-L-gulonate:NAD+ 2-oxidoreductase (3DGUR)
   3-dehydro-L-gulonate + NADP+ <=> (4R,5S)-4,5,6-trihydroxy-2,3-dioxohexanoate + H+ + NADPH  (cytosol)
   Genes: g.1356.peg.70 or g.1356.peg.70

13. 2,3 dioxo-L-gulonate reductase (DOGULNR), EC 1.1.1.130
   (4R,5S)-4,5,6-trihydroxy-2,3-dioxohexanoate + H+ + NADH => 3-dehydro-L-gulonate + NAD+  (cytosol)
   Genes: g.1356.peg.70 or g.1356.peg.70